Cardiolipin Biosynthesis CL(i-13:0/16:0/22:0/i-22:0) (SMP0235499)

Organism: Homo sapiens
Category: Metabolite Pathway / Metabolic

Description
Cardiolipin (CL) is an important component of the inner mitochondrial membrane where it constitutes about 20% of the total lipid composition. It is essential for the optimal function of numerous enzymes that are involved in mitochondrial energy metabolism (Wikipedia). Cardiolipin biosynthesis occurs mainly in the mitochondria, but there also exists an alternative synthesis route for CDP-diacylglycerol that takes place in the endoplasmic reticulum. This second route may supplement this pathway. All membrane-localized enzymes are coloured dark green in the image. First, dihydroxyacetone phosphate (or glycerone phosphate) from glycolysis is used by the cytosolic enzyme glycerol-3-phosphate dehydrogenase [NAD(+)] to synthesize sn-glycerol 3-phosphate. Second, the mitochondrial outer membrane enzyme glycerol-3-phosphate acyltransferase esterifies an acyl-group to the sn-1 position of sn-glycerol 3-phosphate to form 1-acyl-sn-glycerol 3-phosphate (lysophosphatidic acid or LPA). Third, the enzyme 1-acyl-sn-glycerol-3-phosphate acyltransferase converts LPA into phosphatidic acid (PA or 1,2-diacyl-sn-glycerol 3-phosphate) by esterifying an acyl-group to the sn-2 position of the glycerol backbone. PA is then transferred to the inner mitochondrial membrane to continue cardiolipin synthesis. Fourth, magnesium-dependent phosphatidate cytidylyltransferase catalyzes the conversion of PA into CDP-diacylglycerol. Fifth, CDP-diacylglycerol--glycerol-3-phosphate 3-phosphatidyltransferase synthesizes phosphatidylglycerophosphate (PGP). Sixth, phosphatidylglycerophosphatase and protein-tyrosine phosphatase dephosphorylates PGP to form phosphatidylglycerol (PG). Last, cardiolipin synthase catalyzes the synthesis of cardiolipin by transferring a phosphatidyl group from a second CDP-diacylglycerol to PG. It requires a divalent metal cation cofactor.

Proteins
Glycerol-3-phosphate dehydrogenase [NAD(+)], cytoplasmic (GPD1, P21695); 1-Acyl-sn-glycerol-3-phosphate acyltransferase epsilon (AGPAT5, Q9NUQ2); Phosphatidate cytidylyltransferase 2 (CDS2, O95674); CDP-diacylglycerol--glycerol-3-phosphate 3-phosphatidyltransferase, mitochondrial (PGS1, Q32NB8); Phosphatidylglycerophosphatase and protein-tyrosine phosphatase 1 (PTPMT1, Q8WUK0); Cardiolipin synthase (CRLS1, Q9UJA2); Glycerol-3-phosphate acyltransferase

Genes in the diagram
GPAM

Metabolites
Coenzyme A; Cytidine monophosphate; Cytidine triphosphate; Dihydroxyacetone phosphate; Glycerol 3-phosphate; Hydrogen Ion; Isotridecanoyl-CoA; LysoPA(i-13:0/0:0); NAD; NADH; PG(16:0/16:0); Phosphate; Pyrophosphate; Water

Reactions among these elements
1. Dihydroxyacetone phosphate + NADH => Glycerol 3-phosphate + NAD; enzyme: Glycerol-3-phosphate dehydrogenase [NAD(+)], cytoplasmic (GPD1)
2. Isotridecanoyl-CoA + Glycerol 3-phosphate => Coenzyme A + LysoPA(i-13:0/0:0); enzyme: Glycerol-3-phosphate acyltransferase (GPAM)

References
PMID 16678169, PMID 21173190, PMID 22409430, PMID 18238778, PMID 24549054, PMID 7772607, PMID 14702039, PMID 17974005